Pyrimidine metabolism in Corynebacterium ureicelerivorans
Subsystem of 401472.3 (emmamglass/ProbioticsAndWomensHealth), a genome-scale metabolic model of Corynebacterium ureicelerivorans. It holds 60 reactions and 51 genes.
The model file names no subsystems; reactions are grouped by the subsystem or pathway that their identifiers have in BiGG, VMH, KEGG or MetaCyc, so a group may be only a fragment of its pathway.
The model names genes by KEGG entries, such as kim:G3T16_07930. These are probably homologs, not this organism's own genes.

- CMP + H2O <=> Cytosine + alpha-D-Ribose 5-phosphate in the cytosol. Cytidine-5'-Monophosphate Phosphoribohydrolase (EC 3.2.2.10), encoded by kim:G3T16_07930.
- H2O + H+ + Cytosine => NH3 + Uracil in the cytosol. Cytosine aminohydrolase (EC 3.5.4.1), encoded by sfa:Sfla_2548.
- Uracil + PRPP => PPi + H+ + UMP in the cytosol. UMP diphosphorylase (EC 2.4.2.9), encoded by cuv:CUREI_02205 or cuv:CUREI_06585.
- UMP + H2O => Uridine + Phosphate in the cytosol. Rxnqt-4150 (EC 3.1.3.5), encoded by cgv:CGLAU_04685 or bana:BARAN1_0251 or kpl:KPaMU14_01875 or cuv:CUREI_06715 or vne:CFK40_00060 or mlv:CVS47_03012 or ibu:IB211_02952c or bln:Blon_2163.
- H2O + H+ + Cytidine <=> NH3 + Uridine in the cytosol. Cytidine Deaminase (EC 3.5.4.5), encoded by dau:Daud_2046.
- ITP + Uridine <=> H+ + IDP + UMP in the cytosol. ITP:uridine 5'-phosphotransferase (EC 2.7.1.48), encoded by dva:DAD186_15460.
- ITP + Cytidine <=> CMP + H+ + IDP in the cytosol. ITP:cytidine 5'-phosphotransferase (EC 2.7.1.48), encoded by dva:DAD186_15460.
- ATP + H+ + UMP <=> ADP + UDP in the cytosol. Ump Kinase (EC 2.7.4.14, 2.7.4.22, 2.7.4.4), encoded by cuv:CUREI_05880 or cuv:CUREI_07495.
- Uridine + dUTP <=> H+ + UMP + dUDP in the cytosol. dUTP:uridine 5'-phosphotransferase (EC 2.7.1.48), encoded by dva:DAD186_15460.
- dGTP + Uridine <=> H+ + UMP + dGDP in the cytosol. dGTP:uridine 5'-phosphotransferase (EC 2.7.1.48), encoded by dva:DAD186_15460.
- GTP + Uridine <=> GDP + H+ + UMP in the cytosol. GTP:uridine 5'-phosphotransferase (EC 2.7.1.48), encoded by dva:DAD186_15460.
- UTP + Uridine <=> UDP + H+ + UMP in the cytosol. UTP:uridine 5'-phosphotransferase (EC 2.7.1.48), encoded by dva:DAD186_15460.
- Uridine + dCTP <=> H+ + UMP + dCDP in the cytosol. dCTP:uridine 5'-phosphotransferase (EC 2.7.1.48), encoded by dva:DAD186_15460.
- Uridine + TTP <=> H+ + UMP + dTDP in the cytosol. dTTP:uridine 5'-phosphotransferase (EC 2.7.1.48), encoded by dva:DAD186_15460.
- ATP + Uridine <=> ADP + H+ + UMP in the cytosol. ATP:uridine 5'-phosphotransferase (EC 2.7.1.48), encoded by dva:DAD186_15460.
- dATP + Uridine <=> H+ + UMP + dADP in the cytosol. dATP:uridine 5'-phosphotransferase (EC 2.7.1.48), encoded by dva:DAD186_15460.
- dATP + Cytidine <=> CMP + H+ + dADP in the cytosol. dATP:cytidine 5'-phosphotransferase (EC 2.7.1.48), encoded by dva:DAD186_15460.
- ATP + H+ + dTMP <=> dTDP + ADP in the cytosol. Thymidylate Kinase (EC 2.7.4.12, 2.7.4.13, 2.7.4.9), encoded by cuv:CUREI_02430.
- ATP + dTDP <=> ADP + TTP in the cytosol. Dtdp Phosphotransferase (EC 2.7.4.6), encoded by cuv:CUREI_08850.
- TTP + Cytidine <=> CMP + H+ + dTDP in the cytosol. dTTP:cytidine 5'-phosphotransferase (EC 2.7.1.48), encoded by dva:DAD186_15460.
- ATP + H+ + dCMP <=> dCDP + ADP in the cytosol. Cytidylate Kinase (EC 2.7.4.14, 2.7.4.25), encoded by cuv:CUREI_05880.
- CDP + trdrd <=> H2O + dCDP + trdox in the cytosol. 2'-Deoxycytidine diphosphate:oxidized-thioredoxin 2'-oxidoreductase (EC 1.17.4.1), encoded by cuv:CUREI_03090 or cuv:CUREI_09210 or jpo:G7058_09485 or cuv:CUREI_09220.
- ATP + dCDP <=> ADP + dCTP in the cytosol. Dcdp Phosphotransferase (EC 2.7.4.6), encoded by cuv:CUREI_08850.
- dCTP + H2O + H+ <=> dUTP + NH3 in the cytosol. Dctp Deaminase (EC 3.5.4.13), encoded by cuv:CUREI_10280.
- H2O + dUTP => PPi + 2 H+ + dUMP in the cytosol. Dutp Pyrophosphatase (EC 3.6.1.19, 3.6.1.23), encoded by cuv:CUREI_03100 or cst:CLOST_0588 or cuv:CUREI_08495 or cuv:CUREI_09150 or cuv:CUREI_06950.
- dUMP + H2O => Deoxyuridine + Phosphate in the cytosol. 5'-Nucleotidase (Dump) (EC 3.1.3.5), encoded by cgv:CGLAU_04685 or bana:BARAN1_0251 or kpl:KPaMU14_01875 or cuv:CUREI_06715 or vne:CFK40_00060 or mlv:CVS47_03012 or ibu:IB211_02952c or bln:Blon_2163.
- H2O + H+ + Deoxycytidine <=> NH3 + Deoxyuridine in the cytosol. Deoxycytidine aminohydrolase (EC 3.5.4.14, 3.5.4.5), encoded by dau:Daud_2046.
- ATP + H+ + dUMP <=> ADP + dUDP in the cytosol. ATP:dUMP phosphotransferase (EC 2.7.4.4, 2.7.4.9), encoded by cuv:CUREI_02430.
- UDP + trdrd <=> dUDP + H2O + trdox in the cytosol. 2'-Deoxyuridine 5'-diphosphate:oxidized-thioredoxin (EC 1.17.4.1), encoded by cuv:CUREI_03090 or cuv:CUREI_09210 or jpo:G7058_09485 or cuv:CUREI_09220.
- ATP + dUDP <=> ADP + dUTP in the cytosol. Dudp Phosphotransferase (EC 2.7.4.6), encoded by cuv:CUREI_08850.
- dUTP + Cytidine <=> CMP + H+ + dUDP in the cytosol. dUTP:cytidine 5'-phosphotransferase (EC 2.7.1.48), encoded by dva:DAD186_15460.
- trdox + NADPH + H+ <=> trdrd + NADP in the cytosol. Thioredoxin Reductase (Nadph) (EC 1.6.4.5, 1.8.1.9), encoded by msal:DSM43276_02439 or mkn:MKAN_00030 or ctm:Cabther_A1721 or cuv:CUREI_11370 or nad:NCTC11293_04798 or goc:CXX93_12790 or ffa:FFWV33_10370.
- 5-10-Methylenetetrahydrofolate + dUMP + FADH2 <=> FAD + Tetrahydrofolate + dTMP in the cytosol. 5,10-Methylenetetrahydrofolate,Nadph:Dump C-Methyltransferase (EC 2.1.1.148), encoded by cuv:CUREI_03080 or cii:CIMIT_07480.
- dTMP + H2O => Thymidine + Phosphate in the cytosol. 5'-nucleotidase (dTMP) (EC 3.1.3.35, 3.1.3.5), encoded by cgv:CGLAU_04685 or bana:BARAN1_0251 or kpl:KPaMU14_01875 or cuv:CUREI_06715 or vne:CFK40_00060 or mlv:CVS47_03012 or ibu:IB211_02952c or bln:Blon_2163.
- 5-10-Methylenetetrahydrofolate + dUMP => dTMP + Dihydrofolate in the cytosol. 5,10-Methylenetetrahydrofolate:dUMP C-methyltransferase (EC 2.1.1.45), encoded by cuv:CUREI_03595.
- dCTP + Cytidine <=> CMP + H+ + dCDP in the cytosol. dCTP:cytidine 5'-phosphotransferase (EC 2.7.1.48), encoded by dva:DAD186_15460.
- dGTP + Cytidine <=> CMP + H+ + dGDP in the cytosol. dGTP:cytidine 5'-phosphotransferase (EC 2.7.1.48), encoded by dva:DAD186_15460.
- dCMP + H2O => Deoxycytidine + Phosphate in the cytosol. 5'-Nucleotidase (Dcmp) (EC 3.1.3.-, 3.1.3.5), encoded by cgv:CGLAU_04685 or bana:BARAN1_0251 or kpl:KPaMU14_01875 or cuv:CUREI_06715 or vne:CFK40_00060 or mlv:CVS47_03012 or ibu:IB211_02952c or bln:Blon_2163.
- H2O + CMP => Cytidine + Phosphate in the cytosol. Cytidine-5'-Monophosphate Phosphohydrolase (EC 3.1.3.5, 3.1.3.91), encoded by cgv:CGLAU_04685 or bana:BARAN1_0251 or kpl:KPaMU14_01875 or cuv:CUREI_06715 or vne:CFK40_00060 or mlv:CVS47_03012 or ibu:IB211_02952c or bln:Blon_2163.
- UTP + Cytidine <=> UDP + CMP + H+ in the cytosol. UTP:cytidine 5'-phosphotransferase (EC 2.7.1.48), encoded by dva:DAD186_15460.
- ATP + Cytidine <=> ADP + CMP + H+ in the cytosol. ATP:cytidine 5'-phosphotransferase (EC 2.7.1.-, 2.7.1.213, 2.7.1.48), encoded by dva:DAD186_15460.
- GTP + Cytidine <=> GDP + CMP + H+ in the cytosol. GTP:cytidine 5'-phosphotransferase (EC 2.7.1.-, 2.7.1.48), encoded by dva:DAD186_15460.
- ATP + CMP + H+ <=> CDP + ADP in the cytosol. Cytidylate Kinase (EC 2.7.4.14, 2.7.4.25), encoded by cuv:CUREI_05880.
- ATP + CDP <=> ADP + CTP in the cytosol. ATP:CDP phosphotransferase (EC 2.7.4.6), encoded by cuv:CUREI_08850.
- H2O + CTP + H+ <=> NH3 + UTP in the cytosol. CTP aminohydrolase (EC 3.5.4.13), encoded by cuv:CUREI_10280.
- ATP + UDP <=> ADP + UTP in the cytosol. ATP:UDP phosphotransferase (EC 2.7.4.6), encoded by cuv:CUREI_08850.
- Orotidylic acid + PPi + H+ <=> Orotate + PRPP in the cytosol. OPRT (EC 2.4.2.10), encoded by cuv:CUREI_10060.
- S-Dihydroorotate + Chinone <=> Quinol + Orotate in the cytosol. (S)-dihydroorotate:quinone oxidoreductase (EC 1.3.5.2), encoded by cuv:CUREI_06200.
- 5-Methylcytosine + H2O + H+ <=> Thymine + NH3 in the cytosol. 5-Methylcytosine aminohydrolase (EC 3.5.4.1), encoded by sfa:Sfla_2548.
- Hydracrylic acid + NADP <=> 3-Oxopropanoate + NADPH + H+ in the cytosol. 3-Hydroxypropionate:Nadp+ Oxidoreductase (EC 1.1.1.-, 1.1.1.298), encoded by gau:GAU_0911 or ada:A5CPEGH6_14920.
- H+ + Orotidylic acid => CO2 + UMP in the cytosol. ODCase (EC 4.1.1.23), encoded by cuv:CUREI_06560.
- H2O + 2 ATP + L-Glutamine + H2CO3 => 2 ADP + Phosphate + L-Glutamate + 2 H+ + Carbamoylphosphate in the cytosol. CARBPSYN-RXN (EC 6.3.5.5), encoded by haxi:HAALTHF_04080n or cuv:CUREI_06565 or cuv:CUREI_06570.
- Carbamoylphosphate + L-Aspartate => N-Carbamoyl-L-aspartate + Phosphate + H+ in the cytosol. ASPCARBTRANS-RXN (EC 2.1.3.2), encoded by cuv:CUREI_06580.
- H+ + N-Carbamoyl-L-aspartate <=> H2O + S-Dihydroorotate in the cytosol. Dihydroorotase (EC 3.5.2.3), encoded by cuv:CUREI_06575.
- UppppU + H2O => UTP + H+ + UMP in the cytosol. P1,P4-Bis(5'-Uridyl)-Tetraphosphate Uridylohydrolase (EC 3.6.1.17), encoded by tth:TT_C1859 or rch:RUM_04020 or pyw:PYWP30_01139.
- 2'-Deoxy-5-hydroxymethylcytidine-5'-diphosphate + ATP <=> 2'-Deoxy-5-hydroxymethylcytidine-5'-triphosphate + ADP in the cytosol. Atp:2'-Deoxy-5-Hydroxymethylcytidine-5'-Diphosphate Phosphotransferase (EC 2.7.4.6), encoded by cuv:CUREI_08850.
- 2',3'-Cyclic UMP + H2O <=> 3'-UMP + H+ in the cytosol. 2',3'-Cyclic UMP 3'-nucleotidohydrolase (EC 3.1.4.16), encoded by vne:CFK40_00060 or ibu:IB211_02952c.
- H2O + 3'-UMP => Phosphate + Uridine in the cytosol. 3'-nucleotidase (3'-UMP) (EC 3.1.3.6), encoded by vne:CFK40_00060 or ibu:IB211_02952c.
- 2',3'-Cyclic CMP + H2O <=> 3'-CMP + H+ in the cytosol. 2',3'-Cyclic CMP 3'-nucleotidohydrolase (EC 3.1.4.16), encoded by vne:CFK40_00060 or ibu:IB211_02952c.
- H2O + 3'-CMP => Phosphate + Cytidine in the cytosol. 3'-nucleotidase (3'-cMP) (EC 3.1.3.6), encoded by vne:CFK40_00060 or ibu:IB211_02952c.

Genes: cuv:CUREI_10280, msal:DSM43276_02439, mkn:MKAN_00030, ctm:Cabther_A1721, cuv:CUREI_11370, nad:NCTC11293_04798, goc:CXX93_12790, ffa:FFWV33_10370, kim:G3T16_07930, cgv:CGLAU_04685, bana:BARAN1_0251, kpl:KPaMU14_01875, cuv:CUREI_06715, vne:CFK40_00060, mlv:CVS47_03012, ibu:IB211_02952c, bln:Blon_2163, cuv:CUREI_05880, cuv:CUREI_07495, cuv:CUREI_02205, cuv:CUREI_06585, cuv:CUREI_10060, sfa:Sfla_2548, cuv:CUREI_03090, cuv:CUREI_09210, jpo:G7058_09485, cuv:CUREI_09220, cuv:CUREI_02430, cuv:CUREI_06580, cuv:CUREI_06200, cuv:CUREI_03100, cst:CLOST_0588, cuv:CUREI_08495, cuv:CUREI_09150, cuv:CUREI_06950, cuv:CUREI_06575, dau:Daud_2046, gau:GAU_0911, ada:A5CPEGH6_14920, cuv:CUREI_06560, haxi:HAALTHF_04080n, cuv:CUREI_06565, cuv:CUREI_06570, cuv:CUREI_03080, cii:CIMIT_07480, tth:TT_C1859, rch:RUM_04020, pyw:PYWP30_01139, cuv:CUREI_08850, dva:DAD186_15460, cuv:CUREI_03595